One subsystem of 548480.3.PATRIC.KEGGprot.bhi (csbl/cdifficile_diet_interactions), a genome-scale metabolic model of an organism or community that the file does not name: 6 reactions and 6 genes.
The model file names no subsystems; reactions are grouped by the subsystem or pathway that their identifiers have in BiGG, VMH, KEGG or MetaCyc, so a group may be only a fragment of its pathway.
Gene identifiers with a prefix, such as blj:BLD_0231, appear to be sequence matches in KEGG and can belong to other species.

1. S-adenosylmethioninamine:cadaverine 3-aminopropyltransferase, EC 2.5.1.16
   Cadaverine + S-Adenosylmethioninamine <-> Aminopropylcadaverine + H+ + 5-Methylthioadenosine  (cytosol)
   Genes: blj:BLD_0231

2. Glutathione Reductase (Nadph), EC 1.6.4.2, 1.8.1.7
   Oxidized glutathione + NADPH + H+ <-> NADP + 2 GSH  (cytosol)
   Genes: llm:llmg_2331

3. Isocitrate Dehydrogenase (Nadp+), EC 1.1.1.42
   NADP + Isocitrate -> NADPH + CO2 + 2-Oxoglutarate  (cytosol)
   Genes: blj:BLD_0398

4. Cytosol Aminopeptidase, EC 3.4.11.1, 3.4.11.2, 3.4.11.23
   R-S-Cysteinylglycine + H2O <-> R-S-Alanine + Glycine  (cytosol)
   Genes: blj:BLD_0949

5. L-cysteinylglycine dipeptidase, EC 3.4.11.1, 3.4.11.2, 3.4.11.23
   Cys-Gly + H2O <-> Glycine + L-Cysteine  (cytosol)
   Genes: blj:BLD_0949

6. Gamma-Glutamylcysteine Synthetase, EC 6.3.2.2
   ATP + L-Glutamate + L-Cysteine -> gamma-Glutamylcysteine + ADP + Phosphate + H+  (cytosol)
   Genes: blg:BIL_02260 or fre:Franean1_2292

Subsystem: Glutathione metabolism